# Carbon fixation pathways in prokaryotes - Mycobacterium intracellulare ATCC 13950
KEGG pathway mia00720
Organism: Mycobacterium intracellulare ATCC 13950 (Prokaryotes > Bacteria > Actinomycetota > Mycobacterium)
Derived from the reference map by orthology, which does not show that the pathway is active here.
Class: Metabolism > Energy metabolism

Carbon fixation is an important pathway for autotrophs living in various environments. Plants and cyanobacteria fix CO2 as organic compounds using solar energy mainly by the reductive pentose phosphate cycle (also called Calvin cycle, Calvin-Benson cycle, or Calvin-Benson-Bassham cycle). There are, at least, five additional carbon fixation pathways known to exist in autotrophic bacteria and archaea, which differ in reducing compounds, energy source, and oxygen sensitivity of enzymes. (i) The reductive citric acid cycle (Arnon-Buchanan cycle) is found in microaerophiles and anaerobes, such as green sulfur bacteria. In one complete turn of this cycle, four molecules of CO2 are fixed by the enzymes that are sensitive to oxygen, resulting in the production of one molecule of oxaloacetate, which is itself an intermediate of the cycle. (ii) The reductive acetyl-CoA pathway (Wood-Ljungdahl pathway) is found in strictly anaerobic bacteria and archaea (Proteobacteria, Planctomycetes, Spirochaetes, and Euryarchaeota), some of which are methane-forming. A bifunctional enzyme, carbon monoxide dehydrogenase/acetyl-CoA synthase, catalyzes the reactions from CO2 to CO and from CO2 to a methyl group, and then to generate acetyl-CoA. (iii) The 3-hydroxypropionate bicycle is found in some green non-sulphur bacteria of the family Chloroflexaceae. In one complete turn of this bicycle, three molecules of bicarbonate are converted into one molecule of pyruvate. In addition, this bicycle provides the secondary benefit of useful intermediates for biosynthesis: acetyl-CoA, glyoxylate, and succinyl-CoA. (iv) The hydroxypropionate-hydroxybutyrate cycle is found in aerobic Crenarchaeota, Acidianus, Metallosphaera, and Sulfolobales. Some of the intermediates and the carboxylation reactions are the same as in the 3-hydroxypropionate bicycle. One complete turn of this cycle generates two molecules of acetyl-CoA, one of which is reutilized in the the cycle and the other is removed for cell material biosynthesis. (v) The dicarboxylate-hydroxybutyrate cycle was named after its intermediates: succinate (a kind of dicarboxylate) and hydroxybutyrate. This cycle has been found only in Ignicoccus hospitals, a strictly anaerobic hyperthermophilic archaea. Recent genome study suggests that this cycle may exist in Desulfurococcales (to which Ignicoccus belongs) and Thermoproteales (a taxon close to the origin of archaea). The first half of the cycle, from acetyl-CoA to succinate-CoA, corresponds to the reductive citric acid cycle and the latter half of the cycle, from succinate-CoA to two molecules of acetyl-CoA, corresponds to the hydroxypropionate-hydroxybutyrate cycle.

Phosphate acetyltransferase-acetate kinase pathway, acetyl-CoA => acetate (module M00579, complete in this genome)
1. Acetyl-CoA <=> Acetyl phosphate. Acetyl-CoA + Orthophosphate <=> CoA + Acetyl phosphate (R00230, EC 2.3.1.8). Catalysed by phosphate acetyltransferase: OCU_46420.
2. Acetyl phosphate <=> Acetate. ATP + Acetate <=> ADP + Acetyl phosphate (R00315, EC 2.7.2.1). Catalysed by acetate kinase: OCU_46410.

Reductive citrate cycle (Arnon-Buchanan cycle) (module M00173, partly present)
1. Acetyl-CoA => Pyruvate. 2 Reduced ferredoxin + Acetyl-CoA + CO2 + 2 H+ <=> 2 Oxidized ferredoxin + Pyruvate + CoA (R01196, EC 1.2.7.11). Catalysed by 2-oxoglutarate/2-oxoacid ferredoxin oxidoreductase subunit alpha: OCU_17980; 2-oxoglutarate/2-oxoacid ferredoxin oxidoreductase subunit beta: OCU_17990.
2. Pyruvate => Phosphoenolpyruvate. ATP + Pyruvate + Orthophosphate <=> AMP + Phosphoenolpyruvate + Diphosphate (R00206, EC 2.7.9.1). Catalysed by pyruvate, orthophosphate dikinase: OCU_11570.
3. Phosphoenolpyruvate => Oxaloacetate. Orthophosphate + Oxaloacetate <=> H2O + Phosphoenolpyruvate + CO2 (R00345, EC 4.1.1.31). Catalysed by phosphoenolpyruvate carboxylase: OCU_31780.
- Alternative to steps 2-3: Pyruvate => Oxaloacetate. ATP + Pyruvate + HCO3- <=> ADP + Orthophosphate + Oxaloacetate (R00344, EC 6.4.1.1). Catalysed by pyruvate carboxylase: OCU_03030.
4. Oxaloacetate => (S)-Malate. (S)-Malate + NAD+ <=> Oxaloacetate + NADH + H+ (R00342, EC 1.1.1.37). Catalysed by malate dehydrogenase: OCU_12850.
5. (S)-Malate <=> Fumarate. (S)-Malate <=> Fumarate + H2O (R01082, EC 4.2.1.2). Catalysed by fumarate hydratase, class II: OCU_11250.
6. Fumarate <=> Succinate. Quinone + Succinate <=> Hydroquinone + Fumarate (R02164, EC 1.3.5.1). Catalysed by succinate dehydrogenase flavoprotein subunit: OCU_41560, OCU_48130; succinate dehydrogenase iron-sulfur subunit: OCU_41570, OCU_48140; succinate dehydrogenase cytochrome b subunit: OCU_41540; succinate dehydrogenase membrane anchor subunit: OCU_41550.
7. Succinate => Succinyl-CoA. ATP + Succinate + CoA <=> ADP + Orthophosphate + Succinyl-CoA (R00405, EC 6.2.1.5). Catalysed by succinyl-CoA synthetase alpha subunit: OCU_09460; succinyl-CoA synthetase beta subunit: OCU_09450.
8. Succinyl-CoA => 2-Oxoglutarate. 2 Reduced ferredoxin + Succinyl-CoA + CO2 + 2 H+ <=> 2 Oxidized ferredoxin + 2-Oxoglutarate + CoA (R01197, EC 1.2.7.11, 1.2.7.3). Catalysed by 2-oxoglutarate/2-oxoacid ferredoxin oxidoreductase subunit alpha: OCU_17980; 2-oxoglutarate/2-oxoacid ferredoxin oxidoreductase subunit beta: OCU_17990.
9. 2-Oxoglutarate => Isocitrate. Isocitrate + NADP+ <=> 2-Oxoglutarate + CO2 + NADPH + H+ (R00267, EC 1.1.1.42). Catalysed by isocitrate dehydrogenase: OCU_41700, OCU_41710.
10. Isocitrate => cis-Aconitate. Isocitrate <=> cis-Aconitate + H2O (R01900, EC 4.2.1.3). Catalysed by aconitate hydratase: OCU_31440.
11. cis-Aconitate => Citrate. Citrate <=> cis-Aconitate + H2O (R01325, EC 4.2.1.3). Catalysed by aconitate hydratase: OCU_31440.
12. Citrate => (3S)-Citryl-CoA. Reaction R01322. No gene is listed for this step.
13. (3S)-Citryl-CoA => Oxaloacetate + Acetyl-CoA. Reaction R00354. No gene is listed for this step.

Further reactions
- (S)-Methylmalonyl-CoA => (R)-Methylmalonyl-CoA. (R)-Methylmalonyl-CoA <=> (S)-Methylmalonyl-CoA (R02765, EC 5.1.99.1). Catalysed by methylmalonyl-CoA/ethylmalonyl-CoA epimerase: OCU_16260.
- (R)-Methylmalonyl-CoA <=> Succinyl-CoA (R00833, EC 5.4.99.2). Catalysed by methylmalonyl-CoA mutase: OCU_31170, OCU_31180; methylmalonyl-CoA mutase, N-terminal domain: OCU_07080; methylmalonyl-CoA mutase, C-terminal domain: OCU_07090.
- 2-Methylfumaryl-CoA <=> 3-Methylfumaryl-CoA (R09283, EC 5.4.1.3). Catalysed by 2-methylfumaryl-CoA isomerase: OCU_16560.
- Acetoacetyl-CoA => Acetyl-CoA. 2 Acetyl-CoA <=> CoA + Acetoacetyl-CoA (R00238, EC 2.3.1.9). Catalysed by acetyl-CoA C-acetyltransferase: OCU_26670, OCU_05170, OCU_05290, OCU_05500, OCU_09470, OCU_13840, OCU_11020, OCU_09120, OCU_37750, OCU_48210, OCU_08530, OCU_16270, OCU_16550, OCU_14000, OCU_16820, OCU_28230.
- 10-Formyltetrahydrofolate => 5,10-Methenyltetrahydrofolate. 5,10-Methenyltetrahydrofolate + H2O <=> 10-Formyltetrahydrofolate + H+ (R01655, EC 3.5.4.9). Catalysed by methylenetetrahydrofolate dehydrogenase (NADP+) / methenyltetrahydrofolate cyclohydrolase: OCU_41790.
- 5,10-Methenyltetrahydrofolate => 5,10-Methylenetetrahydrofolate. 5,10-Methylenetetrahydrofolate + NADP+ <=> 5,10-Methenyltetrahydrofolate + NADPH (R01220, EC 1.5.1.5). Catalysed by methylenetetrahydrofolate dehydrogenase (NADP+) / methenyltetrahydrofolate cyclohydrolase: OCU_41790.
- Acetate => Acetyl-CoA. ATP + Acetate + CoA <=> AMP + Diphosphate + Acetyl-CoA (R00235, EC 6.2.1.1). Catalysed by acetyl-CoA synthetase: OCU_04130.

Modules complete in this genome
- Phosphate acetyltransferase-acetate kinase pathway, acetyl-CoA => acetate (M00579)
